One subsystem of AGORA2 Citrobacter freundii GTC 09629, a genome-scale metabolic model of Citrobacter freundii GTC 09629, version 2.01: 14 reactions and 27 genes.

reaction | equation | compartment | EC | gene rule | PMID
Alanine Racemase | L-alanine <-> D-alanine | cytosol | 5.1.1.1 | 1297584.3.516.peg or 1297584.3.730.peg or 1297584.3.3547.peg | -
D-alanine--D-alanine ligase (EC 6.3.2.4) | 2 D-alanine + ATP -> ADP + D-Alanyl-D-alanine + proton + hydrogenphosphate | cytosol | 6.3.2.4 | - | -
D-Amino acid dehydrogenase | D-alanine + Flavin adenine dinucleotide oxidized + Water -> Flavin adenine dinucleotide reduced + Ammonium + Pyruvate | cytosol | 1.4.99.1 | H922_RS20090 or WP_003020925.1 | -
N-Acetyl-L-Aspartate Amidohydrolase | N-acetyl-L-aspartate(2-) + Water -> Acetate + L-aspartate | cytosol | 3.5.1.15 | H922_RS08145 or JMV71_RS15715 [WP_003035382.1] | -
Argininosuccinate Synthase | L-aspartate + ATP + L-citrulline -> AMP + N(omega)-(L-Arginino)succinate + proton + Diphosphate | cytosol | 6.3.4.5 | 1297584.3.1835_23.peg | -
Argininosuccinate Lyase | N(omega)-(L-Arginino)succinate <-> L-arginine + Fumarate | cytosol | 4.3.2.1 | 1297584.3.2652_26.peg or 1297584.3.3245_25.peg | -
Asparagine Synthase (Glutamine-Hydrolysing) | L-aspartate + ATP + L-glutamine + Water -> AMP + L-asparagine + L-glutamate + proton + Diphosphate | cytosol | 6.3.5.4 | 1297584.3.1127_11.peg | -
L Aspartate ammonia ligase ADP forming | L-aspartate + ATP + Ammonium <-> ADP + L-asparagine + proton + hydrogenphosphate | cytosol | - | H922_RS15610 | -
L-Asparagine:hydroxylamine gamma-aspartyltransferase | L-asparagine + proton + Hydroxylamine <-> L-Aspartylhydroxamate + Ammonium | cytosol | - | WP_003022909.1 | -
L-Asparagine Amidohydrolase / Cyanoamino Acid Metabolism / Nitrogen Metabolism Ec:3.5.1.1 Ec:3.5.1.38 | L-asparagine + Water -> L-aspartate + Ammonium | cytosol | 3.5.1.38 | 1297584.3.2220_15.peg or 1297584.3.3181_15.peg or 1297584.3.3641_15.peg | -
asparagine synthetase | L-aspartate + ATP + Ammonium -> AMP + L-asparagine + proton + Diphosphate | cytosol | 6.3.1.1 | 1297584.3.1409.peg | -
L-aspartase | L-aspartate -> Fumarate + Ammonium | cytosol | 4.3.1.1 | H922_RS14075 or aspA [WP_003025452.1] | -
Aspartate Transaminase | 2-Oxoglutarate + L-aspartate <-> L-glutamate + Oxaloacetate | cytosol | 2.6.1.1 | 1297584.3.2338.peg or 1297584.3.329.peg or 1297584.3.4249.peg or 1297584.3.4561.peg or 1297584.3.500.peg or 1297584.3.929.peg | -
threo-3-hydroxy-L-aspartate ammonia-lyase | threo-3-Hydroxy-L-aspartate <-> Ammonium + Oxaloacetate | cytosol | - | WP_003022953.1 or H922_RS17865 | -

Genes: 1297584.3.516.peg, 1297584.3.730.peg, 1297584.3.3547.peg, 1297584.3.2652_26.peg, 1297584.3.3245_25.peg, 1297584.3.1835_23.peg, 1297584.3.1127_11.peg, 1297584.3.1409.peg, H922_RS15610, H922_RS14075, aspA, 1297584.3.2338.peg, 1297584.3.329.peg, 1297584.3.4249.peg, 1297584.3.4561.peg, 1297584.3.500.peg, 1297584.3.929.peg, H922_RS20090, WP_003020925.1, WP_003022909.1, H922_RS08145, JMV71_RS15715, WP_003022953.1, H922_RS17865, 1297584.3.2220_15.peg, 1297584.3.3181_15.peg, 1297584.3.3641_15.peg

Subsystem: Alanine and aspartate metabolism